One subsystem of AGORA2 Streptococcus pneumoniae GA44194, a genome-scale metabolic model of Streptococcus pneumoniae GA44194, version 2.01: 14 reactions and 15 genes.

1. acetaldehyde dehydrogenase (acetylating), EC 1.2.1.10
   Acetaldehyde + CoA + NAD+ ⇌ Acetyl-CoA + H+ + NADH  (cytosol)

2. Acetyl-CoA:carbon-dioxide ligase (ADP-forming), EC 6.4.1.2
   Acetyl-CoA + Carboxybiotin-carboxyl-carrier protein → Holocarboxylase (biotin covalent bound to Lys residue of apoC) + Malonyl-CoA  (cytosol)
   Genes: SPAR80_RS05355 and SPAR80_RS05350

3. phosphotransacetylase, EC 2.3.1.8
   Acetyl-CoA + phosphate ⇌ Acetyl phosphate + CoA  (cytosol)
   Genes: SPAR80_RS08385

4. acetate kinase, EC 2.7.2.1
   Acetate + ATP ⇌ Acetyl phosphate + ADP  (cytosol)
   Genes: SPAR80_RS12930

5. alcohol dehydrogenase (glycerol), EC 1.1.1.1
   D-Glyceraldehyde + H+ + NADH ⇌ Glycerol + NAD+  (cytosol)
   Genes: SPAR80_RS04770

6. Lactaldehyde Dehydrogenase, EC 1.2.1.22
   H2O + (S)-lactaldehyde + NAD+ → 2 H+ + L-lactate + NADH  (cytosol)
   Genes: SPAR80_RS13610

7. L-Lactate dehydrogenase, irreversible
   2 Ferricytochrome c + L-lactate → 2 Ferrocytochrome C + 2 H+ + Pyruvate  (cytosol)
   Genes: SPAR80_RS08855

8. pyruvate formate lyase, EC 2.3.1.54
   CoA + Pyruvate → Acetyl-CoA + Formate  (cytosol)
   Genes: (SPAR80_RS05500 or SPAR80_RS04615) or (SPAR80_RS04585 or SPAR80_RS12570)

9. pyruvate oxidase, EC 1.2.3.3
   H+ + O2 + phosphate + Pyruvate → Acetyl phosphate + CO2 + Hydrogen peroxide  (cytosol)
   Genes: SPAR80_RS06665

10. L-Lactate dehydrogenase (ubiquinone), EC 1.1.2.3
   L-lactate + Ubiquinone-8 → Pyruvate + Ubiquinol-8  (cytosol)
   Genes: SPAR80_RS08855

11. L-Lactate dehydrogenase (menaquinone), EC 1.1.2.3
   L-lactate + Menaquinone 8 → Menaquinol 8 + Pyruvate  (cytosol)
   Genes: SPAR80_RS08855

12. phosphoenolpyruvate carboxylase, reversible, EC 4.1.1.31
   H+ + Oxaloacetate + phosphate ⇌ CO2 + H2O + Phosphoenolpyruvate  (cytosol)
   Genes: SPAR80_RS08240

13. Hydroxyacylglutathione Hydrolase, EC 3.1.2.6
   H2O + (R)-S-lactoylglutathionate(1-) → Reduced glutathione + H+ + D-lactate  (cytosol)
   Genes: SPAR80_RS10925

14. Lactoylglutathione Lyase, EC 4.4.1.5
   Reduced glutathione + methylglyoxal → (R)-S-lactoylglutathionate(1-)  (cytosol)
   Genes: SPAR80_RS07755

Subsystem: Pyruvate metabolism